Path2Models BMID000000141050: genome-scale metabolic model of Clostridium kluyveri (strain NBRC 12016)
Generated automatically from KEGG and MetaCyc with the SuBliMinaL Toolbox for the Path2Models project (PMID 24180668). The file also holds 1264 placeholder transport steps without genes, one for each metabolite, which are not listed.

The model has 1253 reactions, 2467 metabolites and 859 genes. Metabolites by compartment: intracellular 1217, extracellular 1217, biomass 33.
The model assigns no subsystems; reactions are grouped by the KEGG pathway of their KEGG reaction, so a group may be only a fragment of its pathway. Arrows are two-way because the pipeline did not curate directions.

Subsystems (reactions, genes):
- Reactions with no subsystem: 372, 175
- Purine metabolism: 91, 81
- Pyrimidine metabolism: 71, 61
- Porphyrin and chlorophyll metabolism: 47, 46
- Fatty acid biosynthesis: 43, 14
- Glycolysis / Gluconeogenesis: 42, 61
- Pyruvate metabolism: 38, 65
- Cysteine and methionine metabolism: 35, 59
- Arginine and proline metabolism: 32, 38
- Amino sugar and nucleotide sugar metabolism: 30, 34
- Alanine, aspartate and glutamate metabolism: 30, 54
- Phenylalanine, tyrosine and tryptophan biosynthesis: 29, 44
- One carbon pool by folate: 28, 23
- Carbon fixation pathways in prokaryotes: 26, 59
- Aminoacyl-tRNA biosynthesis: 25, 52
- Glycine, serine and threonine metabolism: 24, 43
- Butanoate metabolism: 24, 38
- Valine, leucine and isoleucine biosynthesis: 24, 22
- Citrate cycle (TCA cycle): 23, 33
- Pantothenate and CoA biosynthesis: 23, 36
- Nicotinate and nicotinamide metabolism: 22, 18
- Folate biosynthesis: 21, 9
- Methane metabolism: 20, 49
- Carbon fixation in photosynthetic organisms: 20, 34
- Pentose phosphate pathway: 19, 21
- Starch and sucrose metabolism: 17, 20
- Glyoxylate and dicarboxylate metabolism: 17, 18
- Terpenoid backbone biosynthesis: 17, 21
- Lysine biosynthesis: 17, 24
- Glycerophospholipid metabolism: 17, 15
- Valine, leucine and isoleucine degradation: 15, 18
- Peptidoglycan biosynthesis: 15, 23
- Thiamine metabolism: 14, 17
- Fructose and mannose metabolism: 12, 14
- Sulfur metabolism: 12, 13
- Histidine metabolism: 12, 24
- Propanoate metabolism: 11, 25
- Nitrogen metabolism: 11, 39
- Biotin metabolism: 11, 12
- Galactose metabolism: 10, 8
- Selenocompound metabolism: 10, 13
- Riboflavin metabolism: 10, 10
- Ubiquinone and other terpenoid-quinone biosynthesis: 9, 8
- beta-Alanine metabolism: 9, 12
- Fatty acid degradation: 8, 16
- Tryptophan metabolism: 8, 9
- Glutathione metabolism: 8, 4
- Tyrosine metabolism: 8, 13
- Phenylalanine metabolism: 8, 14
- Aminobenzoate degradation: 8, 3
- Benzoate degradation: 7, 12
- Chloroalkane and chloroalkene degradation: 7, 28
- Lysine degradation: 6, 10
- D-Glutamine and D-glutamate metabolism: 6, 21
- Glycerolipid metabolism: 6, 7
- Lipoic acid metabolism: 6, 3
- Biosynthesis of unsaturated fatty acids: 5, 6
- Taurine and hypotaurine metabolism: 5, 14
- Cyanoamino acid metabolism: 5, 7
- C5-Branched dibasic acid metabolism: 5, 9
- Pentose and glucuronate interconversions: 4, 6
- Ascorbate and aldarate metabolism: 3, 2
- Glucosinolate biosynthesis: 3, 3
- Polycyclic aromatic hydrocarbon degradation: 3, 1
- Inositol phosphate metabolism: 2, 3
- Fatty acid elongation: 2, 4
- Novobiocin biosynthesis: 2, 5
- Isoquinoline alkaloid biosynthesis: 2, 4
- Tropane, piperidine and pyridine alkaloid biosynthesis: 2, 8
- Dioxin degradation: 2, 4
- Xylene degradation: 2, 4
- D-Alanine metabolism: 2, 4
- Streptomycin biosynthesis: 2, 2
- Naphthalene degradation: 2, 6
- Vitamin B6 metabolism: 2, 3
- Ether lipid metabolism: 2, 1
- Synthesis and degradation of ketone bodies: 1, 3
- Caprolactam degradation: 1, 2
- Benzoxazinoid biosynthesis: 1, 4
- Butirosin and neomycin biosynthesis: 1, 1
- Tetracycline biosynthesis: 1, 4
- Aflatoxin biosynthesis: 1, 4
- Nitrotoluene degradation: 1, 5
- Zeatin biosynthesis: 1, 1
- N-Glycan biosynthesis: 1, 2
- Phosphonate and phosphinate metabolism: 1, 2
- Penicillin and cephalosporin biosynthesis: 1, 1
- Biosynthesis of ansamycins: 1, 2
- Limonene and pinene degradation: 1, 1
- Bisphenol degradation: 1, 1
- Styrene degradation: 1, 1

Biomass reaction BIOMASS_REACTION: glycine + L-tyrosine zwitterion + L-aspartate(1-) + L-lysinium(1+) + L-threonine zwitterion + L-isoleucine zwitterion + L-leucine zwitterion + L-valine zwitterion + L-argininium(1+) + L-asparagine zwitterion + glutamate(1-) + L-glutamine zwitterion + L-proline + L-histidine zwitterion + L-alanine zwitterion + L-serine + L-cysteine zwitterion + L-methionine zwitterion + L-phenylalanine + L-tryptophan zwitterion + AMP + GMP(3-) + CMP + UMP(2-) + dAMP + dGMP(2-) + dCMP(2-) + dTMP + glycogen + ATP => ADP + phosphate + biomass